A KEGG organism pathway
Organism: Arthrobacter sp. PAMC 25486 (Prokaryotes > Bacteria > Actinomycetota > Arthrobacter)
Projected from a reference pathway through KEGG orthologs, so not all of it need apply to this organism.

[Reactions]
* 1D-myo-Inositol 3-phosphate => myo-Inositol. 1D-myo-Inositol 3-phosphate + H2O <=> myo-Inositol + Orthophosphate (R01187, EC 3.1.3.25). Catalysed by myo-inositol-1(or 4)-monophosphatase: ART_4112, ART_3744.
* Inositol 1-phosphate => myo-Inositol. Inositol 1-phosphate + H2O <=> myo-Inositol + Orthophosphate (R01185, EC 3.1.3.25). Catalysed by myo-inositol-1(or 4)-monophosphatase: ART_4112, ART_3744.
* myo-Inositol <=> 2,4,6/3,5-Pentahydroxycyclohexanone. myo-Inositol + NAD+ <=> 2,4,6/3,5-Pentahydroxycyclohexanone + NADH + H+ (R01183, EC 1.1.1.18). Catalysed by myo-inositol 2-dehydrogenase / D-chiro-inositol 1-dehydrogenase: ART_1205.
* 5-Deoxy-D-glucuronate <=> 2-Deoxy-5-keto-D-gluconic acid (R08503, EC 5.3.1.30). Catalysed by 5-deoxy-glucuronate isomerase: ART_1351.
* 3-Oxopropanoate => Acetyl-CoA. 3-Oxopropanoate + CoA + NAD+ <=> Acetyl-CoA + CO2 + NADH + H+ (R00705, EC 1.2.1.18, 1.2.1.27). Catalysed by malonate-semialdehyde dehydrogenase (acetylating) / methylmalonate-semialdehyde dehydrogenase: ART_2402.
* 3-Oxopropanoate => Acetyl-CoA. 3-Oxopropanoate + CoA + NADP+ <=> Acetyl-CoA + CO2 + NADPH + H+ (R00706, EC 1.2.1.18). Catalysed by malonate-semialdehyde dehydrogenase (acetylating) / methylmalonate-semialdehyde dehydrogenase: ART_2402.
* Glycerone phosphate => D-Glyceraldehyde 3-phosphate. D-Glyceraldehyde 3-phosphate <=> Glycerone phosphate (R01015, EC 5.3.1.1). Catalysed by triosephosphate isomerase (TIM): ART_0738.
* 1D-myo-Inositol 3-phosphate => 1-Phosphatidyl-1D-myo-inositol 3-phosphate. 1D-myo-Inositol 3-phosphate + CDP-diacylglycerol <=> 1-Phosphatidyl-1D-myo-inositol 3-phosphate + CMP (R13328, EC 2.7.8.-). Catalysed by phosphatidylinositol phosphate synthase: ART_0994.
* myo-Inositol 4-phosphate => myo-Inositol. myo-Inositol 4-phosphate + H2O <=> myo-Inositol + Orthophosphate (R01186, EC 3.1.3.25). Catalysed by myo-inositol-1(or 4)-monophosphatase: ART_4112, ART_3744.
* D-Glucose 6-phosphate <=> 1D-myo-Inositol 3-phosphate (R07324, EC 5.5.1.4). Catalysed by myo-inositol-1-phosphate synthase: ART_2074.
* 1D-chiro-Inositol <=> 1-Keto-D-chiro-inositol. 1D-chiro-Inositol + NAD+ <=> 1-Keto-D-chiro-inositol + NADH + H+ (R09951, EC 1.1.1.369). Catalysed by myo-inositol 2-dehydrogenase / D-chiro-inositol 1-dehydrogenase: ART_1205.

The pathway described above: Inositol phosphate metabolism - Arthrobacter sp. PAMC 25486
KEGG pathway arm00562
Class: Metabolism > Carbohydrate metabolism
